One subsystem of A2M03 (sirno/niche_expansion_data), a genome-scale metabolic model of an organism or community that the file does not name: 101 reactions and 62 genes.
The model file names no subsystems; reactions are grouped by the subsystem or pathway that their identifiers have in BiGG, VMH, KEGG or MetaCyc, so a group may be only a fragment of its pathway.

- H+ [extracellular space] + 2 Hydroxymethyl phenol [extracellular space] <-> H+ [cytosol] + 2 Hydroxymethyl phenol [cytosol]. 2  hydroxymethyl phenol transport inout via proton symport, no gene assigned.
- H+ [extracellular space] + 2-Phosphoglycolate [extracellular space] <-> 2-Phosphoglycolate [cytosol] + H+ [cytosol]. 2 Phosphoglycolate transport inout via proton symport, no gene assigned.
- 5-Methylthio-D-ribose [extracellular space] + H+ [extracellular space] <-> 5-Methylthio-D-ribose [cytosol] + H+ [cytosol]. 5 Methylthio D ribose transport inout via proton symport, no gene assigned.
- Adenosine [extracellular space] + H+ [extracellular space] -> Adenosine [cytosol] + H+ [cytosol]. Adenosine transport in via proton symport, encoded by SEED_fig_6666666_304714_peg_2781.
- ATP [cytosol] + H2O [cytosol] + L-Alanine [extracellular space] -> ADP [cytosol] + L-Alanine [cytosol] + H+ [cytosol] + Phosphate [cytosol]. L-alanine transport via ABC system, encoded by SEED_fig_6666666_304714_peg_4447.
- L-Arabinose [extracellular space] + H+ [extracellular space] <-> L-Arabinose [cytosol] + H+ [cytosol]. L-arabinose transport via proton symport, encoded by SEED_fig_6666666_304714_peg_3997.
- ATP [cytosol] + H2O [cytosol] + L-Aspartate [extracellular space] -> ADP [cytosol] + L-Aspartate [cytosol] + H+ [cytosol] + Phosphate [cytosol]. L-aspartate transport via ABC system (EC 3.6.3.21), encoded by SEED_fig_6666666_304714_peg_2235.
- L-Aspartate [extracellular space] + H+ [extracellular space] <-> L-Aspartate [cytosol] + H+ [cytosol]. L aspartate reversible transport via proton symport, encoded by SEED_fig_6666666_304714_peg_677.
- ATP [cytosol] + Calcium [cytosol] + H2O [cytosol] -> ADP [cytosol] + H+ [cytosol] + Phosphate [cytosol] + Calcium [extracellular space]. Calcium efflux  via ABC system (EC 3.6.3, 3.6.3.8), encoded by SEED_fig_6666666_304714_peg_4027.
- ATP [cytosol] + Cadmium [cytosol] + H2O [cytosol] -> ADP [cytosol] + H+ [cytosol] + Phosphate [cytosol] + Cadmium [extracellular space]. Cadmium transport out via ABC system (EC 3.6.3.46), encoded by SEED_fig_6666666_304714_peg_254.
- Cadmium [cytosol] + H+ [extracellular space] + Potassium [extracellular space] -> H+ [cytosol] + Potassium [cytosol] + Cadmium [extracellular space]. Cadminum transport out via antiport, encoded by SEED_fig_6666666_304714_peg_3195.
- ATP [cytosol] + H2O [cytosol] + Choline [extracellular space] -> ADP [cytosol] + Choline [cytosol] + H+ [cytosol] + Phosphate [cytosol]. Choline transport via ABC system, encoded by SEED_fig_6666666_304714_peg_2371 or SEED_fig_6666666_304714_peg_3383 or SEED_fig_6666666_304714_peg_728.
- ATP [cytosol] + H2O [cytosol] + L-Carnitine [extracellular space] -> ADP [cytosol] + L-Carnitine [cytosol] + H+ [cytosol] + Phosphate [cytosol]. L-carnitine transport via ABC system, encoded by SEED_fig_6666666_304714_peg_2371 or SEED_fig_6666666_304714_peg_728.
- H+ [extracellular space] + Chromate [cytosol] -> H+ [cytosol] + Chromate [extracellular space]. Chromate transport out via proton antiport, no gene assigned.
- Cytosine [extracellular space] + H+ [extracellular space] -> Cytosine [cytosol] + H+ [cytosol]. Cytosine transport in via proton symport, encoded by SEED_fig_6666666_304714_peg_3328.
- ATP [cytosol] + Cu2+ [cytosol] + H2O [cytosol] -> ADP [cytosol] + H+ [cytosol] + Phosphate [cytosol] + Cu2+ [extracellular space]. Copper export via ATPase (EC 3.6.3.4), encoded by SEED_fig_6666666_304714_peg_248.
- Cytidine [extracellular space] + H+ [extracellular space] -> Cytidine [cytosol] + H+ [cytosol]. Cytidine transport in via proton symport, encoded by SEED_fig_6666666_304714_peg_2781.
- H+ [extracellular space] + Diacetyl [cytosol] -> H+ [cytosol] + Diacetyl [extracellular space]. Diacetyl transport out via proton antiport, no gene assigned.
- D-Alanine [extracellular space] + H+ [extracellular space] <-> D-Alanine [cytosol] + H+ [cytosol]. D-alanine transport via proton symport, encoded by SEED_fig_6666666_304714_peg_2119 or SEED_fig_6666666_304714_peg_2574.
- H+ [extracellular space] + Dextrin [extracellular space] -> H+ [cytosol] + Dextrin [cytosol]. Dextrin transport in via proton symport, no gene assigned.
- Dihydroxyacetone [extracellular space] <-> Dihydroxyacetone [cytosol]. Dihydroxyacetone transport via facilitated diffusion, no gene assigned.
- H+ [extracellular space] + D-Serine [extracellular space] <-> H+ [cytosol] + D-Serine [cytosol]. D-serine transport via proton symport, encoded by SEED_fig_6666666_304714_peg_2119.
- ATP [cytosol] + H2O [cytosol] + Fe2+ [extracellular space] -> ADP [cytosol] + Fe2+ [cytosol] + H+ [cytosol] + Phosphate [cytosol]. Iron (II) transport via ABC system, encoded by SEED_fig_6666666_304714_peg_2938 or SEED_fig_6666666_304714_peg_2939.
- ATP [cytosol] + H2O [cytosol] + Fe3+ [extracellular space] -> ADP [cytosol] + Fe3+ [cytosol] + H+ [cytosol] + Phosphate [cytosol]. Iron (III) transport via ABC system (EC 3.6.3.30), encoded by SEED_fig_6666666_304714_peg_4447.
- ATP [cytosol] + H2O [cytosol] + 2 Citrate [extracellular space] + Fe3+ [extracellular space] -> ADP [cytosol] + 2 Citrate [cytosol] + Fe3+ [cytosol] + H+ [cytosol] + Phosphate [cytosol]. Iron  III  dicitrate transport via ABC system, encoded by SEED_fig_6666666_304714_peg_111 or SEED_fig_6666666_304714_peg_1123 or SEED_fig_6666666_304714_peg_2219.
- D-Fructose [periplasm] + H+ [periplasm] -> D-Fructose [cytosol] + H+ [cytosol]. D-fructose transport in via proton symport (periplasm), encoded by SEED_fig_6666666_304714_peg_3997.
- D-Galactonate [extracellular space] + H+ [extracellular space] <-> D-Galactonate [cytosol] + H+ [cytosol]. D-galactonate transport via proton symport, reversible, encoded by SEED_fig_6666666_304714_peg_4518.
- D-Galactose [extracellular space] + H+ [extracellular space] -> D-Galactose [cytosol] + H+ [cytosol]. D galactose transport in via proton symport, encoded by SEED_fig_6666666_304714_peg_3997.
- Phosphoenolpyruvate [cytosol] + Galactitol [extracellular space] -> Galactitol 1-phosphate [cytosol] + Pyruvate [cytosol]. Galactitol transport via PEP:Pyr PTS, no gene assigned.
- D-Galacturonate [extracellular space] + H+ [extracellular space] <-> D-Galacturonate [cytosol] + H+ [cytosol]. D-galacturonate transport via proton symport, reversible, encoded by SEED_fig_6666666_304714_peg_214 or SEED_fig_6666666_304714_peg_2342 or SEED_fig_6666666_304714_peg_4336.
- D-Gluconate [extracellular space] + H+ [extracellular space] <-> D-Gluconate [cytosol] + H+ [cytosol]. D-gluconate transport via proton symport, reversible, encoded by SEED_fig_6666666_304714_peg_3622.
- D-Glucuronate [extracellular space] + H+ [extracellular space] <-> D-Glucuronate [cytosol] + H+ [cytosol]. D-glucuronate transport via proton symport, reversible, encoded by SEED_fig_6666666_304714_peg_214 or SEED_fig_6666666_304714_peg_2342 or SEED_fig_6666666_304714_peg_4336.
- ATP [cytosol] + H2O [cytosol] + L-Glutamine [extracellular space] -> ADP [cytosol] + L-Glutamine [cytosol] + H+ [cytosol] + Phosphate [cytosol]. L-glutamine transport via ABC system (EC 3.6.3.21), encoded by SEED_fig_6666666_304714_peg_2793 or SEED_fig_6666666_304714_peg_4030 or SEED_fig_6666666_304714_peg_4422.
- ATP [cytosol] + H2O [cytosol] + L-Glutamate [extracellular space] -> ADP [cytosol] + L-Glutamate [cytosol] + H+ [cytosol] + Phosphate [cytosol]. L-glutamate transport via ABC system (EC 3.6.3.21), encoded by SEED_fig_6666666_304714_peg_2235 or SEED_fig_6666666_304714_peg_2793.
- L-Glutamate [extracellular space] + H+ [extracellular space] <-> L-Glutamate [cytosol] + H+ [cytosol]. L glutamate transport via proton symport  reversible, encoded by SEED_fig_6666666_304714_peg_677.
- ATP [cytosol] + H2O [cytosol] + Beta-1,3/1,4-glucan (Barley, n=6, Glc beta1->3,4 Glc) [extracellular space] -> ADP [cytosol] + H+ [cytosol] + Phosphate [cytosol] + Beta-1,3/1,4-glucan (Barley, n=6, Glc beta1->3,4 Glc) [cytosol]. Glucan transport via ATP transporter, no gene assigned.
- ATP [cytosol] + H2O [cytosol] + Beta-1,3/1,4-glucan (Barley, n=4, Glc beta1->3,4 Glc) [extracellular space] -> ADP [cytosol] + H+ [cytosol] + Phosphate [cytosol] + Beta-1,3/1,4-glucan (Barley, n=4, Glc beta1->3,4 Glc) [cytosol]. Glucan transport via ATP transporter, no gene assigned.
- L-Glutamate [extracellular space] + Sodium [extracellular space] -> L-Glutamate [cytosol] + Sodium [cytosol]. Na+/glutamate symport, encoded by SEED_fig_6666666_304714_peg_677.
- ATP [cytosol] + H2O [cytosol] + Glycine [periplasm] -> ADP [cytosol] + Glycine [cytosol] + H+ [cytosol] + Phosphate [cytosol]. Glycine transport via ABC system, encoded by SEED_fig_6666666_304714_peg_4658.
- ATP [cytosol] + H2O [cytosol] + Glycine betaine [extracellular space] -> ADP [cytosol] + Glycine betaine [cytosol] + H+ [cytosol] + Phosphate [cytosol]. Glycine betaine transport via ABC system, encoded by SEED_fig_6666666_304714_peg_2371 or SEED_fig_6666666_304714_peg_728.
- Glycine betaine [extracellular space] + H+ [extracellular space] <-> Glycine betaine [cytosol] + H+ [cytosol]. Glycine betaine transport via proton symport, reversible, encoded by SEED_fig_6666666_304714_peg_1566.
- ATP [cytosol] + H2O [cytosol] + Glycerol 3-phosphate [extracellular space] -> ADP [cytosol] + Glycerol 3-phosphate [cytosol] + H+ [cytosol] + Phosphate [cytosol]. Sn-Glycerol 3-phosphate transport via ABC system (EC 3.6.3.20), encoded by SEED_fig_6666666_304714_peg_3383.
- Glycerol [extracellular space] -> Glycerol [cytosol]. Glycerol transport via uniport (facilitated diffusion), encoded by SEED_fig_6666666_304714_peg_3942.
- H+ [periplasm] + Hexadecanoate (n-C16:0) [periplasm] -> H+ [cytosol] + Hexadecanoate (n-C16:0) [cytosol]. Hexadecanoate transport via proton symport, encoded by SEED_fig_6666666_304714_peg_54.
- ATP [cytosol] + H2O [cytosol] + Hexanesulfonate [extracellular space] -> ADP [cytosol] + H+ [cytosol] + Phosphate [cytosol] + Hexanesulfonate [cytosol]. Hexanesulfonate transport via ABC system, encoded by SEED_fig_6666666_304714_peg_3383.
- ATP [cytosol] + H2O [cytosol] + L-Isoleucine [extracellular space] -> ADP [cytosol] + H+ [cytosol] + L-Isoleucine [cytosol] + Phosphate [cytosol]. L-isoleucine transport via ABC system, encoded by SEED_fig_6666666_304714_peg_4447.
- H+ [extracellular space] + L-Isoleucine [extracellular space] <-> H+ [cytosol] + L-Isoleucine [cytosol]. L isoleucine reversible transport via proton symport, encoded by SEED_fig_6666666_304714_peg_3070.
- H+ [extracellular space] + Myo-Inositol [extracellular space] <-> H+ [cytosol] + Myo-Inositol [cytosol]. Inositol transport in via proton symport, no gene assigned.
- Potassium [extracellular space] -> Potassium [cytosol]. Potassium transport via uniport (facilitated diffusion), encoded by SEED_fig_6666666_304714_peg_23.
- ATP [cytosol] + H2O [cytosol] + L-Cysteate [extracellular space] -> ADP [cytosol] + H+ [cytosol] + Phosphate [cytosol] + L-Cysteate [cytosol]. Cysteate transport via ABC system, encoded by SEED_fig_6666666_304714_peg_3383.
- ATP [cytosol] + H2O [cytosol] + L-Leucine [extracellular space] -> ADP [cytosol] + H+ [cytosol] + L-Leucine [cytosol] + Phosphate [cytosol]. L-leucine transport via ABC system, encoded by SEED_fig_6666666_304714_peg_4447.
- H+ [extracellular space] + L-Leucine [extracellular space] <-> H+ [cytosol] + L-Leucine [cytosol]. L leucine reversible transport via proton symport, encoded by SEED_fig_6666666_304714_peg_3070.
- L-Leucine [periplasm] + Sodium [periplasm] <-> L-Leucine [cytosol] + Sodium [cytosol]. L-leucine transport in via sodium symport, encoded by SEED_fig_6666666_304714_peg_3070.
- ATP [cytosol] + H2O [cytosol] + Laminaribiose [extracellular space] -> ADP [cytosol] + H+ [cytosol] + Phosphate [cytosol] + Laminaribiose [cytosol]. Laminoribiose transport via ABC-transporter, no gene assigned.
- L-Lysine [cytosol] + H+ [extracellular space] -> H+ [cytosol] + L-Lysine [extracellular space]. L lysine transport out via proton antiport reversible, encoded by SEED_fig_6666666_304714_peg_2120.
- H+ [extracellular space] + D-Malate [extracellular space] -> H+ [cytosol] + D-Malate [cytosol]. D malate transport in via proton symport, no gene assigned.
- L-Lactate [cytosol] + Sodium [cytosol] + 2 H+ [extracellular space] + L-Malate [extracellular space] -> 2 H+ [cytosol] + L-Malate [cytosol] + L-Lactate [extracellular space] + Sodium [extracellular space]. Malate HNa lactate antiporter, encoded by SEED_fig_6666666_304714_peg_4560.
- ATP [cytosol] + H2O [cytosol] + Maltose [extracellular space] -> ADP [cytosol] + H+ [cytosol] + Maltose [cytosol] + Phosphate [cytosol]. Maltose transport via ABC system (EC 3.6.3.19), encoded by SEED_fig_6666666_304714_peg_3383.
- ATP [cytosol] + H2O [cytosol] + L-Methionine [extracellular space] -> ADP [cytosol] + H+ [cytosol] + L-Methionine [cytosol] + Phosphate [cytosol]. L-methionine transport via ABC system, encoded by SEED_fig_6666666_304714_peg_2793 or SEED_fig_6666666_304714_peg_794.
- ATP [cytosol] + H2O [cytosol] + L Methionine S oxide [extracellular space] -> ADP [cytosol] + H+ [cytosol] + Phosphate [cytosol] + L Methionine S oxide [cytosol]. L methionine S oxide transport via ABC system, encoded by SEED_fig_6666666_304714_peg_2793 or SEED_fig_6666666_304714_peg_794.
- ATP [cytosol] + H2O [cytosol] + L methionine R oxide [extracellular space] -> ADP [cytosol] + H+ [cytosol] + Phosphate [cytosol] + L methionine R oxide [cytosol]. L methionine R oxide transport via ABC system, encoded by SEED_fig_6666666_304714_peg_2793 or SEED_fig_6666666_304714_peg_794.
- Magnesium [extracellular space] -> Magnesium [cytosol]. Magnesium transport in/out via permease (no H+), encoded by SEED_fig_6666666_304714_peg_1911 or SEED_fig_6666666_304714_peg_939.
- ATP [cytosol] + H2O [cytosol] + Mn2+ [extracellular space] -> ADP [cytosol] + H+ [cytosol] + Mn2+ [cytosol] + Phosphate [cytosol]. Manganese transport via ABC system (EC 3.6.3.35), encoded by SEED_fig_6666666_304714_peg_2219.
- H+ [extracellular space] + Mn2+ [extracellular space] -> H+ [cytosol] + Mn2+ [cytosol]. Manganese transport in via proton symport, encoded by SEED_fig_6666666_304714_peg_1511.
- ATP [cytosol] + H2O [cytosol] + Methanesulfonate [extracellular space] -> ADP [cytosol] + H+ [cytosol] + Methanesulfonate [cytosol] + Phosphate [cytosol]. Methanesulfonate transport via ABC system, encoded by SEED_fig_6666666_304714_peg_3383.
- 4 H+ [cytosol] + Sodium [cytosol] + NADH [cytosol] + Ubiquinone-8 [cytosol] -> NAD+ [cytosol] + Ubiquinol-8 [cytosol] + 3 H+ [periplasm] + Sodium [periplasm]. NADH: quinone oxidoreductas, NQR-type, encoded by SEED_fig_6666666_304714_peg_2660 and SEED_fig_6666666_304714_peg_2661 and SEED_fig_6666666_304714_peg_2662 and SEED_fig_6666666_304714_peg_2664 and SEED_fig_6666666_304714_peg_2665.
- Sodium [cytosol] + 2 H+ [extracellular space] -> 2 H+ [cytosol] + Sodium [extracellular space]. Sodium proton antiporter (H:NA is 2), encoded by SEED_fig_6666666_304714_peg_1356.
- H+ [periplasm] + Ammonium [periplasm] -> H+ [cytosol] + Ammonium [cytosol]. Ammonia ireversible transport (periplasm), encoded by SEED_fig_6666666_304714_peg_1075.
- ATP [cytosol] + H2O [cytosol] + Nickel [extracellular space] -> ADP [cytosol] + H+ [cytosol] + Nickel [cytosol] + Phosphate [cytosol]. Nickel transport via ABC system (EC 3.6.3.24), encoded by SEED_fig_6666666_304714_peg_794.
- H+ [periplasm] + Undecaprenyl diphosphate galactose-rhamnose-mannose-abequose-acetyl [cytosol] -> H+ [cytosol] + Undecaprenyl diphosphate galactose-rhamnose-mannose-abequose-acetyl [periplasm]. O-antigen unit (O5) translocase, no gene assigned.
- Undecaprenyl diphosphate galactose-rhamnose-mannose-abequose-acetyl [periplasm] -> Undecaprenyl diphosphate galactose-rhamnose-mannose-abequose-acetyl [extracellular space]. O-antigen unit (O5) translocase, no gene assigned.
- H+ [extracellular space] + Phenylacetic acid [extracellular space] <-> H+ [cytosol] + Phenylacetic acid [cytosol]. PACt2r, no gene assigned.
- Phthiocerol dimycocerosate A (Mtb) [cytosol] -> Phthiocerol dimycocerosate A (Mtb) [extracellular space]. Pdima translocase, no gene assigned.
- ATP [cytosol] + H2O [cytosol] + L-Proline [extracellular space] -> ADP [cytosol] + H+ [cytosol] + Phosphate [cytosol] + L-Proline [cytosol]. L-proline transport via ABC system, encoded by SEED_fig_6666666_304714_peg_2371 or SEED_fig_6666666_304714_peg_728.
- H+ [extracellular space] + O-Phospho-L-serine [extracellular space] <-> H+ [cytosol] + O-Phospho-L-serine [cytosol]. O Phospho L serine transport in via proton symport, no gene assigned.
- ATP [cytosol] + H2O [cytosol] + Putrescine [extracellular space] -> ADP [cytosol] + H+ [cytosol] + Phosphate [cytosol] + Putrescine [cytosol]. Putrescine transport via ABC system (EC 3.6.3.31), encoded by SEED_fig_6666666_304714_peg_3136.
- ATP [cytosol] + H2O [cytosol] + L-Serine [periplasm] -> ADP [cytosol] + H+ [cytosol] + Phosphate [cytosol] + L-Serine [cytosol]. L-serine transport via ABC system (periplasm), encoded by SEED_fig_6666666_304714_peg_4658.
- H+ [extracellular space] + Sulfate [extracellular space] -> H+ [cytosol] + Sulfate [cytosol]. Sulfate transport in via proton symport, encoded by SEED_fig_6666666_304714_peg_1525 or SEED_fig_6666666_304714_peg_3401 or SEED_fig_6666666_304714_peg_3440.
- ATP [cytosol] + H2O [cytosol] + Spermidine [extracellular space] -> ADP [cytosol] + H+ [cytosol] + Phosphate [cytosol] + Spermidine [cytosol]. Spermidine transport via ABC system (EC 3.6.3.31), encoded by SEED_fig_6666666_304714_peg_3136 or SEED_fig_6666666_304714_peg_3383.
- Sulfur [extracellular space] <-> Sulfur [cytosol]. Sulfur diffusion, spontaneous (no gene).
- ATP [cytosol] + H2O [cytosol] + Sulfate [extracellular space] -> ADP [cytosol] + H+ [cytosol] + Phosphate [cytosol] + Sulfate [cytosol]. Sulfate transport via ABC system (EC 3.6.3.25), encoded by SEED_fig_6666666_304714_peg_3137.
- Succinate [cytosol] + L-tartrate [extracellular space] <-> L-tartrate [cytosol] + Succinate [extracellular space]. Tartrate/succinate antiporter, no gene assigned.
- ATP [cytosol] + H2O [cytosol] + Taurine [extracellular space] -> ADP [cytosol] + H+ [cytosol] + Phosphate [cytosol] + Taurine [cytosol]. Taurine transport via ABC system (EC 3.6.3.36), encoded by SEED_fig_6666666_304714_peg_3383 or SEED_fig_6666666_304714_peg_741.
- H+ [extracellular space] + Thymidine [extracellular space] -> H+ [cytosol] + Thymidine [cytosol]. Thymidine transport in via proton symport, encoded by SEED_fig_6666666_304714_peg_2781.
- ATP [cytosol] + H2O [cytosol] + Thiosulfate [extracellular space] -> ADP [cytosol] + H+ [cytosol] + Phosphate [cytosol] + Thiosulfate [cytosol]. Thiosulfate transport via ABC system (EC 3.6.3.25), encoded by SEED_fig_6666666_304714_peg_3137.
- Trithionate [extracellular space] -> Trithionate [periplasm]. Trithionate transport, no gene assigned.
- ATP [cytosol] + H2O [cytosol] + L-Valine [extracellular space] -> ADP [cytosol] + H+ [cytosol] + Phosphate [cytosol] + L-Valine [cytosol]. L-valine transport via ABC system, encoded by SEED_fig_6666666_304714_peg_4447.
- H+ [extracellular space] + L-Valine [extracellular space] <-> H+ [cytosol] + L-Valine [cytosol]. L valine reversible transport via proton symport, encoded by SEED_fig_6666666_304714_peg_3070.
- ATP [cytosol] + H2O [cytosol] + Xylotriose [extracellular space] -> ADP [cytosol] + H+ [cytosol] + Phosphate [cytosol] + Xylotriose [cytosol]. Xylotriose ABC transport, encoded by SEED_fig_6666666_304714_peg_4447.
- ATP [cytosol] + H2O [cytosol] + D-Xylose [extracellular space] -> ADP [cytosol] + H+ [cytosol] + Phosphate [cytosol] + D-Xylose [cytosol]. D-xylose transport via ABC system, encoded by SEED_fig_6666666_304714_peg_3907 or SEED_fig_6666666_304714_peg_4447.
- ATP [cytosol] + H2O [cytosol] + Xylan (4 backbone units, 1 glcur side chain) [extracellular space] -> ADP [cytosol] + H+ [cytosol] + Phosphate [cytosol] + Xylan (4 backbone units, 1 glcur side chain) [cytosol]. Oligo-xylan ABC transport, encoded by SEED_fig_6666666_304714_peg_4447.
- ATP [cytosol] + H2O [cytosol] + Xylobiose [extracellular space] -> ADP [cytosol] + H+ [cytosol] + Phosphate [cytosol] + Xylobiose [cytosol]. Xylobiose ABC transport, encoded by SEED_fig_6666666_304714_peg_4447.
- H+ [extracellular space] + D-Xylose [extracellular space] -> H+ [cytosol] + D-Xylose [cytosol]. D-xylose transport in via proton symport, encoded by SEED_fig_6666666_304714_peg_3997.
- ATP [cytosol] + H2O [cytosol] + R Acetoin [extracellular space] -> ADP [cytosol] + H+ [cytosol] + Phosphate [cytosol] + R Acetoin [cytosol]. Acetoin transport via ABC system, encoded by SEED_fig_6666666_304714_peg_1727 and SEED_fig_6666666_304714_peg_1728 and SEED_fig_6666666_304714_peg_352.
- ATP [cytosol] + H2O [cytosol] + R Acetoin [cytosol] -> ADP [cytosol] + H+ [cytosol] + Phosphate [cytosol] + R Acetoin [extracellular space]. Acetoin efflux  via ABC system, encoded by SEED_fig_6666666_304714_peg_1727 and SEED_fig_6666666_304714_peg_1728 and SEED_fig_6666666_304714_peg_352.
- ATP [cytosol] + H2O [cytosol] + Co2+ [extracellular space] -> ADP [cytosol] + Co2+ [cytosol] + H+ [cytosol] + Phosphate [cytosol]. Cobalt transport via ABC system, encoded by SEED_fig_6666666_304714_peg_3759.
- Co2+ [cytosol] <-> Co2+ [extracellular space]. Cobalt (Co+2) transport via diffusion (extracellular to cytoplasm), encoded by SEED_fig_6666666_304714_peg_939.
- ATP [cytosol] + H2O [cytosol] + D-Ribose [extracellular space] -> ADP [cytosol] + H+ [cytosol] + Phosphate [cytosol] + D-Ribose [cytosol]. D-ribose transport via ABC system (EC 3.6.3.17), encoded by SEED_fig_6666666_304714_peg_810 or SEED_fig_6666666_304714_peg_811 or (SEED_fig_6666666_304714_peg_809 and SEED_fig_6666666_304714_peg_810 and SEED_fig_6666666_304714_peg_811).
- ATP [cytosol] + H2O [cytosol] + D-Ribose [cytosol] -> ADP [cytosol] + H+ [cytosol] + Phosphate [cytosol] + D-Ribose [extracellular space]. D ribose transport out via ABC system, encoded by SEED_fig_6666666_304714_peg_809 and SEED_fig_6666666_304714_peg_810 and SEED_fig_6666666_304714_peg_811.
- Zinc [cytosol] + H+ [extracellular space] + Potassium [extracellular space] -> H+ [cytosol] + Potassium [cytosol] + Zinc [extracellular space]. Zinc transport out via antiport, encoded by SEED_fig_6666666_304714_peg_3195.
- ATP [cytosol] + H2O [cytosol] + Zinc [extracellular space] -> ADP [cytosol] + H+ [cytosol] + Phosphate [cytosol] + Zinc [cytosol]. Zinc transport via ABC system (EC 3.6.3.5), encoded by SEED_fig_6666666_304714_peg_2219 or SEED_fig_6666666_304714_peg_2306.

Subsystem: Transport